Pathway: Metabolic pathways - Silurus meridionalis (southern catfish) (part 9 of 14)
KEGG pathway smeo01100
Organism: Silurus meridionalis (southern catfish) (Eukaryotes > Animals > Fishes > Siluriformes)
The steps and any description are KEGG's general ones. This genome's genes are matched to them by orthology.

[Further reactions]
* Deoxyguanosine <=> Guanine. Deoxyguanosine + Orthophosphate <=> Guanine + 2-Deoxy-D-ribose 1-phosphate (R01969, EC 2.4.2.1). Catalysed by purine-nucleoside phosphorylase: pnp4b, pnp5a, pnp6, pnp4a, 124403470.
* Dihydrofolate <=> Folate. Dihydrofolate + NAD+ <=> Folate + NADH + H+ (R02235, EC 1.5.1.3). Catalysed by dihydrofolate reductase: dhfr, zgc:153031.
* Folate <=> Tetrahydrofolate. Tetrahydrofolate + 2 NAD+ <=> Folate + 2 NADH + 2 H+ (R00937, EC 1.5.1.3). Catalysed by dihydrofolate reductase: dhfr, zgc:153031.
* Tetrahydrofolate <=> 10-Formyltetrahydrofolate. 10-Formyltetrahydrofolate + NADP+ + H2O <=> Tetrahydrofolate + CO2 + NADPH + H+ (R00941, EC 1.5.1.6). Catalysed by formyltetrahydrofolate dehydrogenase: aldh1l1 (124390046), aldh1l2 (124401507).
* 5,10-Methylenetetrahydrofolate <=> 5-Methyltetrahydrofolate. 5-Methyltetrahydrofolate + NADP+ <=> 5,10-Methylenetetrahydrofolate + NADPH + H+ (R01224, EC 1.5.1.53). Catalysed by methylenetetrahydrofolate reductase (NADPH): mthfr (124399833).
* Tetrahydrofolate <=> Folinic acid. Folinic acid + L-Glutamate <=> Tetrahydrofolate + N-Formyl-L-glutamate (R03189, EC 2.1.2.5). Catalysed by glutamate formiminotransferase / formiminotetrahydrofolate cyclodeaminase: ftcd.
* Folinic acid <=> 5,10-Methenyltetrahydrofolate. ATP + Folinic acid + H+ <=> ADP + Orthophosphate + 5,10-Methenyltetrahydrofolate (R02301, EC 6.3.3.2). Catalysed by 5-formyltetrahydrofolate cyclo-ligase: mthfs (124391213).
* 5,10-Methenyltetrahydrofolate <=> 5-Formiminotetrahydrofolate. 5-Formiminotetrahydrofolate + H+ <=> 5,10-Methenyltetrahydrofolate + Ammonia (R02302, EC 4.3.1.4). Catalysed by glutamate formiminotransferase / formiminotetrahydrofolate cyclodeaminase: ftcd.
* Tetrahydrofolate <=> 10-Formyltetrahydrofolate. L-Methionyl-tRNA + 10-Formyltetrahydrofolate <=> Tetrahydrofolate + N-Formylmethionyl-tRNA (R03940, EC 2.1.2.9). Catalysed by methionyl-tRNA formyltransferase: mtfmt (124380222).
* Tetrahydrofolate <=> 5,10-Methenyltetrahydrofolate. 5'-Phosphoribosylglycinamide + 5,10-Methenyltetrahydrofolate + H2O <=> 5'-Phosphoribosyl-N-formylglycinamide + Tetrahydrofolate (R04326, EC 2.1.2.2). Catalysed by phosphoribosylamine--glycine ligase / phosphoribosylglycinamide formyltransferase / phosphoribosylformylglycinamidine cyclo-ligase: gart.
* Folate <=> Tetrahydrofolate. Tetrahydrofolate + 2 NADP+ <=> Folate + 2 NADPH + 2 H+ (R00940, EC 1.5.1.3). Catalysed by dihydrofolate reductase: dhfr, zgc:153031.
* Dihydrofolate <=> Folate. Dihydrofolate + NADP+ <=> Folate + NADPH + H+ (R02236, EC 1.5.1.3). Catalysed by dihydrofolate reductase: dhfr, zgc:153031.
* L-Methionine <=> 4-Methylthio-2-oxobutanoic acid. L-Methionine + H2O + Oxygen <=> 4-Methylthio-2-oxobutanoic acid + Ammonia + Hydrogen peroxide (R00648, EC 1.4.3.2). Catalysed by L-amino-acid oxidase: il4i1.
* Methanethiol <=> Hydrogen sulfide. Methanethiol + Oxygen + H2O <=> Hydrogen sulfide + Formaldehyde + Hydrogen peroxide (R01851, EC 1.8.3.4). Catalysed by methanethiol oxidase: selenbp1 (124385323).
* Thiosulfate <=> Sulfite. Thiosulfate + Cyanide ion <=> Sulfite + Thiocyanate (R01931, EC 2.8.1.1). Catalysed by thiosulfate/3-mercaptopyruvate sulfurtransferase: mpst, 124392695.
* ADP <=> AMP. ADP + H2O <=> AMP + Orthophosphate (R00122, EC 3.6.1.5). Catalysed by apyrase: entpd8, entpd3, entpd1.
* AMP <=> Adenosine. ATP + Adenosine <=> ADP + AMP (R00185, EC 2.7.1.20). Catalysed by adenosine kinase: adkb (124388488), adka (124399508).
* Adenosine <=> Adenine. Adenosine + Orthophosphate <=> Adenine + alpha-D-Ribose 1-phosphate (R01561, EC 2.4.2.1). Catalysed by purine-nucleoside phosphorylase: pnp4b, pnp5a, pnp6, pnp4a, 124403470; purine-nucleoside/S-methyl-5'-thioadenosine phosphorylase / adenosine deaminase: lacc1.
* AMP <=> Adenine. AMP + Diphosphate <=> Adenine + 5-Phospho-alpha-D-ribose 1-diphosphate (R00190, EC 2.4.2.7). Catalysed by adenine phosphoribosyltransferase: aprt (124379967).
* P1,P4-Bis(5'-adenosyl)tetraphosphate <=> ATP. P1,P4-Bis(5'-adenosyl)tetraphosphate + H2O <=> ATP + AMP (R00184, EC 3.6.1.17). Catalysed by bis(5'-nucleosidyl)-tetraphosphatase: nudt2 (124397863).
* ATP <=> AMP. ATP + H2O <=> AMP + Diphosphate (R00087, EC 3.6.1.9). Catalysed by ectonucleotide pyrophosphatase/phosphodiesterase family member 1/3: 124392867, enpp1.
* ATP <=> 3',5'-Cyclic AMP. ATP <=> 3',5'-Cyclic AMP + Diphosphate (R00089, EC 4.6.1.1). Catalysed by adenylate cyclase 1: adcy1a, adcy1b; adenylate cyclase 2: adcy2b, adcy2a; adenylate cyclase 3: adcy3a; adenylate cyclase 4: 124381696; adenylate cyclase 5: adcy5; adenylate cyclase 7: adcy7; adenylate cyclase 8: si:dkey-206f10.1, adcy8; adenylate cyclase 9: adcy9a; adenylate cyclase 10: 124380345, 124396409.
* 3',5'-Cyclic AMP <=> AMP. 3',5'-Cyclic AMP + H2O <=> AMP (R00191, EC 3.1.4.17, 3.1.4.53). Catalysed by cAMP-specific phosphodiesterase 4: pde4a (124375928), pde4ba (124385609), pde4bb (124388094), 124390986, 124393419, pde4d (124399632); cGMP-inhibited 3',5'-cyclic phosphodiesterase B: pde3b; dual 3',5'-cyclic-AMP and -GMP phosphodiesterase 11: pde11a, pde11al; calcium/calmodulin-dependent 3',5'-cyclic nucleotide phosphodiesterase: pde1a, pde1ca, 124401951, pde1cb; cGMP-dependent 3',5'-cyclic phosphodiesterase: pde2a; high affinity cAMP-specific 3',5'-cyclic phosphodiesterase 7: pde7a (124375307), 124402939; high affinity cAMP-specific and IBMX-insensitive 3',5'-cyclic phosphodiesterase 8: pde8a (124395356); cAMP and cAMP-inhibited cGMP 3',5'-cyclic phosphodiesterase 10: pde10a; cGMP-inhibited 3',5'-cyclic phosphodiesterase A: pde3a.
* dATP <=> dADP. dATP + Pyruvate <=> dADP + Phosphoenolpyruvate (R01138, EC 2.7.1.40). Catalysed by pyruvate kinase: pklr, pkmb, pkma.
* dADP <=> dAMP. ATP + dAMP <=> ADP + dADP (R01547, EC 2.7.4.3). Catalysed by adenylate kinase: ak2, ak7a, ak1, ak8, ak5l, ak5, ak4, ak7b, 124390245; adenylate kinase: ak6; adenylate/nucleoside-diphosphate kinase: 124376549, ak9.
* dAMP <=> Deoxyadenosine. dAMP + H2O <=> Deoxyadenosine + Orthophosphate (R02088, EC 3.1.3.5, 3.1.3.89). Catalysed by 5'-nucleotidase: nt5c1aa, nt5c1bb, nt5c2b, 124388385, nt5c1ab, nt5c2l1, nt5c2a; 5'-deoxynucleotidase: hddc2; 5'-nucleotidase: nt5e.
* Deoxyadenosine <=> Deoxyinosine. Deoxyadenosine + H2O <=> Deoxyinosine + Ammonia (R02556, EC 3.5.4.4). Catalysed by adenosine deaminase: ada; adenosine deaminase CECR1: ada2a, ada2b.
* Deoxyadenosine <=> Adenine. Deoxyadenosine + Orthophosphate <=> Adenine + 2-Deoxy-D-ribose 1-phosphate (R02557, EC 2.4.2.1). Catalysed by purine-nucleoside phosphorylase: pnp4b, pnp5a, pnp6, pnp4a, 124403470.
* dAMP <=> Deoxyadenosine. ATP + Deoxyadenosine <=> ADP + dAMP (R02089, EC 2.7.1.76). Catalysed by deoxycitidine/deoxyadenosine/deoxyguanosine kinase: zgc:110540, dck.
* Sulfite <=> Sulfate. Sulfite + Oxygen + H2O <=> Sulfate + Hydrogen peroxide (R00533, EC 1.8.3.1). Catalysed by sulfite oxidase: suox (124402279).
* Hydrogen sulfide <=> S-Sulfanylglutathione. Hydrogen sulfide + Glutathione + Quinone <=> S-Sulfanylglutathione + Hydroquinone (R11929, EC 1.8.5.8). Catalysed by eukaryotic sulfide quinone oxidoreductase: sqor (124392476).
* S-Sulfanylglutathione <=> Sulfite. S-Sulfanylglutathione + Oxygen + H2O <=> Glutathione + Sulfite (R08678, EC 1.13.11.18). Catalysed by sulfur dioxygenase: ethe1 (124403743).
* Cob(I)yrinate a,c diamide <=> Adenosyl cobyrinate a,c diamide. Cob(I)yrinate a,c diamide + ATP <=> Adenosyl cobyrinate a,c diamide + Triphosphate (R05220, EC 2.5.1.17). Catalysed by cob(I)alamin adenosyltransferase: mmab.
* 1-(5'-Phosphoribosyl)-5-amino-4-imidazolecarboxamide <=> 5-Amino-4-imidazolecarboxyamide. 1-(5'-Phosphoribosyl)-5-amino-4-imidazolecarboxamide + Diphosphate <=> 5-Amino-4-imidazolecarboxyamide + 5-Phospho-alpha-D-ribose 1-diphosphate (R04378, EC 2.4.2.7). Catalysed by adenine phosphoribosyltransferase: aprt.
* Hypoxanthine <=> Deoxyinosine. Deoxyinosine + Orthophosphate <=> Hypoxanthine + 2-Deoxy-D-ribose 1-phosphate (R02748, EC 2.4.2.1). Catalysed by purine-nucleoside phosphorylase: pnp4b, pnp5a, pnp6, pnp4a, 124403470.
* IMP <=> Hypoxanthine. IMP + Diphosphate <=> Hypoxanthine + 5-Phospho-alpha-D-ribose 1-diphosphate (R01132, EC 2.4.2.8). Catalysed by hypoxanthine phosphoribosyltransferase: hprt1, hprt1l.
* IMP <=> GMP. IMP + Ammonia + NADP+ <=> GMP + NADPH + H+ (R01134, EC 1.7.1.7). Catalysed by GMP reductase: gmpr (124376408), gmpr2 (124387035).
* Dimethylallyl diphosphate <=> tRNA containing 6-isopentenyladenosine. Dimethylallyl diphosphate + tRNA adenine <=> Diphosphate + tRNA containing 6-isopentenyladenosine (R01122, EC 2.5.1.75). Catalysed by tRNA dimethylallyltransferase: trit1 (124376028).
* 3-Methyl-2-oxobutanoic acid <=> [Dihydrolipoyllysine-residue (2-methylpropanoyl)transferase] S-(2-methylpropanoyl)dihydrolipoyllysine. 3-Methyl-2-oxobutanoic acid + Enzyme N6-(lipoyl)lysine <=> [Dihydrolipoyllysine-residue (2-methylpropanoyl)transferase] S-(2-methylpropanoyl)dihydrolipoyllysine + CO2 (R01701, EC 1.2.4.4). Catalysed by 2-oxoisovalerate dehydrogenase E1 component subunit alpha: bckdha; 2-oxoisovalerate dehydrogenase E1 component subunit beta: bckdhb.
* 2-Oxobutanoate <=> 2-(alpha-Hydroxypropyl)thiamine diphosphate. 2-Oxobutanoate + Thiamin diphosphate <=> 2-(alpha-Hydroxypropyl)thiamine diphosphate + CO2 (R10996, EC 1.2.4.4). Catalysed by 2-oxoisovalerate dehydrogenase E1 component subunit alpha: bckdha; 2-oxoisovalerate dehydrogenase E1 component subunit beta: bckdhb.
* 2-(alpha-Hydroxypropyl)thiamine diphosphate <=> Enzyme N6-(S-propyldihydrolipoyl)lysine. 2-(alpha-Hydroxypropyl)thiamine diphosphate + Enzyme N6-(lipoyl)lysine <=> Enzyme N6-(S-propyldihydrolipoyl)lysine + Thiamin diphosphate (R10997, EC 1.2.4.4). Catalysed by 2-oxoisovalerate dehydrogenase E1 component subunit alpha: bckdha; 2-oxoisovalerate dehydrogenase E1 component subunit beta: bckdhb.
* (S)-3-Methyl-2-oxopentanoic acid <=> [Dihydrolipoyllysine-residue (2-methylpropanoyl)transferase] S-(2-methylbutanoyl)dihydrolipoyllysine. (S)-3-Methyl-2-oxopentanoic acid + Enzyme N6-(lipoyl)lysine <=> [Dihydrolipoyllysine-residue (2-methylpropanoyl)transferase] S-(2-methylbutanoyl)dihydrolipoyllysine + CO2 (R04225, EC 1.2.4.4). Catalysed by 2-oxoisovalerate dehydrogenase E1 component subunit alpha: bckdha; 2-oxoisovalerate dehydrogenase E1 component subunit beta: bckdhb.
* (S)-2-Methylbutanoyl-CoA <=> [Dihydrolipoyllysine-residue (2-methylpropanoyl)transferase] S-(2-methylbutanoyl)dihydrolipoyllysine. (S)-2-Methylbutanoyl-CoA + Enzyme N6-(dihydrolipoyl)lysine <=> CoA + [Dihydrolipoyllysine-residue (2-methylpropanoyl)transferase] S-(2-methylbutanoyl)dihydrolipoyllysine (R03174, EC 2.3.1.168). Catalysed by 2-oxoisovalerate dehydrogenase E2 component (dihydrolipoyl transacylase): dbt.
* alpha-D-Glucose <=> D-Fructose (R00878, EC 5.3.1.5). Catalysed by xylose isomerase: 124375666.
* D-Fructose <=> D-Fructose 6-phosphate. ATP + D-Fructose <=> ADP + D-Fructose 6-phosphate (R00760, EC 2.7.1.1). Catalysed by hexokinase: hk1, hkdc1, hk2.
* D-Fructose <=> D-Fructose 1-phosphate. ATP + D-Fructose <=> ADP + D-Fructose 1-phosphate (R00866, EC 2.7.1.3). Catalysed by ketohexokinase: khk (124389799).
* D-Fructose 1-phosphate <=> Glycerone phosphate. D-Fructose 1-phosphate <=> Glycerone phosphate + D-Glyceraldehyde (R02568, EC 4.1.2.13). Catalysed by fructose-bisphosphate aldolase, class I: aldob, aldoab, aldoca, aldocb.
* alpha-D-Glucose <=> beta-D-Glucose (R01602, EC 5.1.3.3). Catalysed by aldose 1-epimerase: galm.
* beta-D-Glucose <=> beta-D-Glucose 6-phosphate. ATP + beta-D-Glucose <=> ADP + beta-D-Glucose 6-phosphate (R01600, EC 2.7.1.1, 2.7.1.2). Catalysed by hexokinase: hk1, hkdc1, hk2; glucokinase: gck.
* beta-D-Glucose <=> beta-D-Glucose 6-phosphate. beta-D-Glucose + ADP <=> beta-D-Glucose 6-phosphate + AMP (R09086, EC 2.7.1.147). Catalysed by ADP-dependent glucokinase: adpgk2, adpgk.
* alpha-D-Glucose <=> Dextrin. Dextrin + H2O <=> D-Glucose + Dextrin (R01791, EC 3.2.1.3). Catalysed by maltase-glucoamylase: si (124395712).
* alpha-D-Glucose 6-phosphate <=> alpha-D-Glucose. alpha-D-Glucose 6-phosphate + H2O <=> alpha-D-Glucose + Orthophosphate (R01788, EC 3.1.3.9). Catalysed by glucose-6-phosphatase: g6pc1a.2 (124388620), g6pc3 (124388895), g6pc1a.1 (124389409).
* (Man)1 (Ser/Thr)1 <=> (GlcNAc)1 (Man)1 (Ser/Thr)1. UDP-N-acetyl-D-glucosamine + G13027 <=> UDP + G13026 (R07619, EC 2.4.1.-). Catalysed by beta-1,2-N-acetylglucosaminyltransferase: pomgnt1 (124391842).
* (GlcNAc)1 (Man)1 (Ser/Thr)1 <=> (GlcNAc)2 (Man)1 (Ser/Thr)1. UDP-N-acetyl-D-glucosamine + G13026 <=> UDP + G13028 (R07621, EC 2.4.1.-). Catalysed by mannosyl alpha-1,6-glycoprotein beta-1,6-N-acetyl-glucosaminyltransferase, isozyme B: 124393300, 124396311.
* CTP <=> CMP. CTP + H2O <=> CMP + Diphosphate (R00515, EC 3.6.1.9, 3.6.1.-). Catalysed by ectonucleotide pyrophosphatase/phosphodiesterase family member 1/3: 124392867, enpp1; putative bifunctional nucleoside triphosphate pyrophosphatase / methyltransferase: asmtl (124382807).
* CMP <=> Cytidine. CMP + H2O <=> Cytidine + Orthophosphate (R00511, EC 3.1.3.5, 3.1.3.91). Catalysed by 5'-nucleotidase: nt5c1aa, nt5c1bb, nt5c2b, 124388385, nt5c1ab, nt5c2l1, nt5c2a; 5'-nucleotidase: nt5e; 7-methylguanosine nucleotidase: 124388606, nt5c3a (124402831).
* Cytidine <=> Uridine. Cytidine + H2O <=> Uridine + Ammonia (R01878, EC 3.5.4.5). Catalysed by cytidine deaminase: cdaa (124399133), cdab (124402374); cytidine deaminase: cdadc1 (124377923).
* Malonate <=> Malonyl-CoA. ATP + Malonate + CoA <=> AMP + Diphosphate + Malonyl-CoA (R12300, EC 6.2.1.76, 6.2.1.-). Catalysed by malonyl-CoA/methylmalonyl-CoA synthetase: acsf3.
* Uracil <=> Pseudouridine 5'-phosphate. Uracil + D-Ribose 5-phosphate <=> Pseudouridine 5'-phosphate + H2O (R01055, EC 4.2.1.70). Catalysed by pseudouridylate synthase / pseudouridine kinase: zgc:136858 (124385728).
* CMP <=> Cytidine. ATP + Cytidine <=> ADP + CMP (R00513, EC 2.7.1.48). Catalysed by uridine kinase: uck2b (124386712), uck1 (124397948), uck2a (124399771), si:ch211-243j20.2 (124401267).
* CMP <=> Cytidine. UTP + Cytidine <=> UDP + CMP (R00516). Catalysed by uridine kinase: uck2b, uck1, uck2a, si:ch211-243j20.2.
* CMP <=> Cytidine. GTP + Cytidine <=> GDP + CMP (R00517, EC 2.7.1.48). Catalysed by uridine kinase: uck2b, uck1, uck2a, si:ch211-243j20.2.
* CMP <=> Cytidine. dATP + Cytidine <=> dADP + CMP (R01548). Catalysed by uridine kinase: uck2b, uck1, uck2a, si:ch211-243j20.2.
* CMP <=> Cytidine. dGTP + Cytidine <=> dGDP + CMP (R02091). Catalysed by uridine kinase: uck2b, uck1, uck2a, si:ch211-243j20.2.
* CMP <=> Cytidine. dCTP + Cytidine <=> dCDP + CMP (R02371). Catalysed by uridine kinase: uck2b, uck1, uck2a, si:ch211-243j20.2.
* CMP <=> Cytidine. dUTP + Cytidine <=> dUDP + CMP (R02372). Catalysed by uridine kinase: uck2b, uck1, uck2a, si:ch211-243j20.2.
* CTP <=> CDP. CTP + H2O <=> CDP + Orthophosphate (R00569, EC 3.6.1.5). Catalysed by apyrase: entpd8, entpd3, entpd1.
* CDP <=> CMP. ATP + CMP <=> ADP + CDP (R00512, EC 2.7.4.14). Catalysed by UMP-CMP kinase: 124388084, 124388086; UMP-CMP kinase 2, mitochondrial: cmpk2.
* CDP <=> CMP. CDP + H2O <=> CMP + Orthophosphate (R00514, EC 3.6.1.5). Catalysed by apyrase: entpd8, entpd3, entpd1.
* dCTP <=> dCMP. dCTP + H2O <=> dCMP + Diphosphate (R01668, EC 3.6.1.12). Catalysed by dCTP diphosphatase: dctpp1 (124381512).
* UTP <=> UDP. UTP + H2O <=> UDP + Orthophosphate (R00159, EC 3.6.1.5). Catalysed by apyrase: entpd8, entpd3, entpd1.
* dUDP <=> dUMP. ATP + dUMP <=> ADP + dUDP (R02098, EC 2.7.4.9). Catalysed by dTMP kinase: dtymk.
* dUMP <=> dCMP. dCMP + H2O <=> dUMP + Ammonia (R01663, EC 3.5.4.12). Catalysed by dCMP deaminase: dctd (124377131), 124401110.
* L-Lysine + Biotin <=> Biocytin. Biocytin + H2O <=> Biotin + L-Lysine (R01077, EC 3.5.1.12). Catalysed by biotinidase: btd (124375894).
* D-Proline <=> 1-Pyrroline-2-carboxylate. D-Proline + Oxygen <=> 1-Pyrroline-2-carboxylate + Hydrogen peroxide (R02894, EC 1.4.3.3). Catalysed by D-amino-acid oxidase: 124380481.
* Cadaverine <=> 5-Aminopentanal. Cadaverine + H2O + Oxygen <=> 5-Aminopentanal + Ammonia + Hydrogen peroxide (R06740, EC 1.4.3.21). Catalysed by primary-amine oxidase: aoc2 (124397193).
* (S)-2,3,4,5-Tetrahydropyridine-2-carboxylate <=> L-Pipecolate. L-Pipecolate + Oxygen <=> (S)-2,3,4,5-Tetrahydropyridine-2-carboxylate + Hydrogen peroxide (R02204, EC 1.5.3.7). Catalysed by sarcosine oxidase / L-pipecolate oxidase: pipox.
* D-Serine <=> Pyruvate. D-Serine <=> Pyruvate + Ammonia (R00221, EC 4.3.1.18). Catalysed by D-serine ammonia-lyase: zgc:162816 (124390942).
* L-Serine <=> Dehydroalanine. L-Serine <=> Dehydroalanine + H2O (R00590, EC 4.3.1.17). Catalysed by L-serine/L-threonine ammonia-lyase: 124381026, sdsl.
* L-Serine <=> L-Cysteine. L-Serine + Hydrogen sulfide <=> L-Cysteine + H2O (R00891, EC 4.2.1.22). Catalysed by cystathionine beta-synthase: cbsa, 124383202.
* L-Serine <=> 5,10-Methylenetetrahydromethanopterin. L-Serine + 5,6,7,8-Tetrahydromethanopterin <=> 5,10-Methylenetetrahydromethanopterin + Glycine + H2O (R09099, EC 2.1.2.1). Catalysed by glycine hydroxymethyltransferase: shmt1, shmt2.
* UDP-N-acetyl-alpha-D-glucosamine <=> Chitin. UDP-N-acetyl-alpha-D-glucosamine + Chitin <=> UDP + Chitin (R02335, EC 2.4.1.16). Catalysed by chitin synthase: 124381085, chs1 (124381669), 124381670.
* Chitin <=> N-Acetyl-D-glucosamine. Chitin + H2O <=> N-Acetyl-D-glucosamine + Chitin (R01206, EC 3.2.1.14). Catalysed by chitinase: 124382453, 124398642, 124398758, 124399113, 124402119, chia.1 (124402306).
* N-Acetyl-D-glucosamine <=> N-Acetyl-D-mannosamine (R01207, EC 5.1.3.8). Catalysed by N-acylglucosamine 2-epimerase: 124399509.
* Chitin <=> Chitobiose. Chitin + H2O <=> Chitobiose + Chitin (R02334, EC 3.2.1.14). Catalysed by chitinase: 124382453, 124398642, 124398758, 124399113, 124402119, chia.1.
* Chitobiose <=> N-Acetyl-D-glucosamine. Chitobiose + H2O <=> 2 N-Acetyl-D-glucosamine (R00022, EC 3.2.1.52). Catalysed by hexosaminidase: hexb, hexa.
* Uroporphyrinogen I <=> Coproporphyrinogen I. Uroporphyrinogen I <=> Coproporphyrinogen I + 4 CO2 (R04972, EC 4.1.1.37). Catalysed by uroporphyrinogen decarboxylase: urod.
* Heme <=> Biliverdin. Heme + 3 [Reduced NADPH---hemoprotein reductase] + 3 Oxygen <=> Biliverdin + CO + Fe2+ + 3 [Oxidized NADPH---hemoprotein reductase] + 3 H2O (R00311, EC 1.14.14.18). Catalysed by heme oxygenase 1: hmox1a (124396665), 124400700, 124400792, 124400857; heme oxygenase 2: hmox2b (124396696).
* Heme <=> Cytochrome c. Cytochrome c <=> Apocytochrome c + Heme (R02480, EC 4.4.1.17). Catalysed by cytochrome c heme-lyase: 124383771, 124394653.
* Heme <=> Heme O. Heme + H2O + trans,trans-Farnesyl diphosphate <=> Heme O + Diphosphate (R07411, EC 2.5.1.141). Catalysed by heme o synthase: cox10 (124389318).
* Heme O <=> Heme A. Heme O + H2O + 2 Acceptor <=> Heme A + 2 Reduced acceptor (R07412, EC 1.17.99.9). Catalysed by heme a synthase: cox15 (124381154).
* L-Proline <=> Hydroxyproline. L-Proline + 2-Oxoglutarate + Oxygen <=> Hydroxyproline + Succinate + CO2 (R01252, EC 1.14.11.2). Catalysed by prolyl 4-hydroxylase: p4ha1a (124388751), p4ha1b (124390446), p4ha3 (124394099), p4ha2 (124398020), 124398117.
* Hydroxyproline <=> L-1-Pyrroline-3-hydroxy-5-carboxylate. Hydroxyproline + NAD+ <=> L-1-Pyrroline-3-hydroxy-5-carboxylate + NADH + H+ (R03291, EC 1.5.1.2). Catalysed by pyrroline-5-carboxylate reductase: pycr1b, pycr3.
* Hydroxyproline <=> L-1-Pyrroline-3-hydroxy-5-carboxylate. Hydroxyproline + NADP+ <=> L-1-Pyrroline-3-hydroxy-5-carboxylate + NADPH + H+ (R03293, EC 1.5.1.2). Catalysed by pyrroline-5-carboxylate reductase: pycr1b, pycr3.
* Hydroxyproline <=> L-1-Pyrroline-3-hydroxy-5-carboxylate. Hydroxyproline + Quinone <=> L-1-Pyrroline-3-hydroxy-5-carboxylate + Hydroquinone (R03295, EC 1.5.5.3). Catalysed by hydroxyproline dehydrogenase: prodh2 (124388555).
* alpha-D-Ribose 1-phosphate <=> D-Ribose 5-phosphate (R01057, EC 5.4.2.2, 5.4.2.7). Catalysed by phosphoglucomutase: 124388096, pgm1; phosphoglucomutase / phosphopentomutase: pgm2.
* UMP <=> UTP. UTP + H2O <=> UMP + Diphosphate (R00662, EC 3.6.1.9, 3.6.1.-). Catalysed by ectonucleotide pyrophosphatase/phosphodiesterase family member 1/3: 124392867, enpp1; putative bifunctional nucleoside triphosphate pyrophosphatase / methyltransferase: asmtl.
* UMP <=> Uridine. UMP + H2O <=> Uridine + Orthophosphate (R00963, EC 3.1.3.5). Catalysed by 5'-nucleotidase: nt5c1aa, nt5c1bb, nt5c2b, 124388385, nt5c1ab, nt5c2l1, nt5c2a; 5'-nucleotidase: nt5e.
* UMP <=> Uridine. UTP + Uridine <=> UDP + UMP (R00967). Catalysed by uridine kinase: uck2b, uck1, uck2a, si:ch211-243j20.2.
* UMP <=> Uridine. GTP + Uridine <=> GDP + UMP (R00968, EC 2.7.1.48). Catalysed by uridine kinase: uck2b, uck1, uck2a, si:ch211-243j20.2.
* UMP <=> Uridine. ITP + Uridine <=> IDP + UMP (R00970). Catalysed by uridine kinase: uck2b, uck1, uck2a, si:ch211-243j20.2.
* UMP <=> Uridine. dGTP + Uridine <=> dGDP + UMP (R01880). Catalysed by uridine kinase: uck2b, uck1, uck2a, si:ch211-243j20.2.
* UMP <=> Uridine. dTTP + Uridine <=> dTDP + UMP (R02097). Catalysed by uridine kinase: uck2b, uck1, uck2a, si:ch211-243j20.2.
* UMP <=> Uridine. dCTP + Uridine <=> dCDP + UMP (R02327). Catalysed by uridine kinase: uck2b, uck1, uck2a, si:ch211-243j20.2.
* UMP <=> Uridine. dUTP + Uridine <=> dUDP + UMP (R02332). Catalysed by uridine kinase: uck2b, uck1, uck2a, si:ch211-243j20.2.
* Riboflavin <=> FMN. FMN + H2O <=> Riboflavin + Orthophosphate (R00548, EC 3.1.3.2). Catalysed by tartrate-resistant acid phosphatase type 5: acp5b (124385122), acp5a (124393436); low molecular weight phosphotyrosine protein phosphatase: acp1; lysosomal acid phosphatase: acp2 (124379895).
* FAD <=> FMN. FAD + H2O <=> AMP + FMN (R00160, EC 3.6.1.9). Catalysed by ectonucleotide pyrophosphatase/phosphodiesterase family member 1/3: 124392867, enpp1.
* Thiamin diphosphate <=> Thiamin monophosphate. Thiamin diphosphate + H2O <=> Thiamin monophosphate + Orthophosphate (R00615, EC 3.6.1.15). Catalysed by nucleoside-triphosphatase: ntpcr.
* Thiamin diphosphate <=> Thiamin triphosphate. Thiamin triphosphate + H2O <=> Thiamin diphosphate + Orthophosphate (R00618, EC 3.6.1.28). Catalysed by thiamine-triphosphatase: thtpa (124375396).
* Thiamin diphosphate <=> Thiamin triphosphate. Thiamin diphosphate + ADP <=> Thiamin triphosphate + AMP (R11319, EC 2.7.4.3). Catalysed by adenylate kinase: ak2, ak7a, ak1, ak8, ak5l, ak5, ak4, ak7b, 124390245.
* 1-Phosphatidyl-D-myo-inositol <=> Inositol 1-phosphate. 1-Phosphatidyl-D-myo-inositol + H2O <=> Inositol 1-phosphate + 1,2-Diacyl-sn-glycerol (R03332, EC 3.1.4.11, 4.6.1.13). Catalysed by phosphatidylinositol phospholipase C, gamma-1: plcg1; 1-phosphatidylinositol phosphodiesterase: 124375362; phosphatidylinositol phospholipase C, delta: plcd4a, plcd4b, plcd3b, plcd3a, plcd1b, plcd1a; phosphatidylinositol phospholipase C, beta: 124376730, plcb1l, plcb3, 124389665, plcb4a, plcb2; phosphatidylinositol phospholipase C, gamma-2: plcg2; phosphatidylinositol phospholipase C, epsilon: plce1; phosphatidylinositol phospholipase C, eta: plch1, plch2a.
* Inositol 1-phosphate <=> myo-Inositol. Inositol 1-phosphate + H2O <=> myo-Inositol + Orthophosphate (R01185, EC 3.1.3.25). Catalysed by myo-inositol-1(or 4)-monophosphatase: impa2, impa1.
* myo-Inositol + CDP-diacylglycerol <=> 1-Phosphatidyl-D-myo-inositol. CDP-diacylglycerol + myo-Inositol <=> CMP + 1-Phosphatidyl-D-myo-inositol (R01802, EC 2.7.8.11). Catalysed by CDP-diacylglycerol--inositol 3-phosphatidyltransferase: cdipt (124396310).
* 1-Phosphatidyl-D-myo-inositol <=> 1-Phosphatidyl-1D-myo-inositol 3-phosphate. ATP + 1-Phosphatidyl-D-myo-inositol <=> ADP + 1-Phosphatidyl-1D-myo-inositol 3-phosphate (R03362, EC 2.7.1.137, 2.7.1.154). Catalysed by phosphatidylinositol 3-kinase: pik3c3 (124387011); phosphatidylinositol-4-phosphate 3-kinase: pik3c2a (124395591), pik3c2b (124402108).
* 1-Phosphatidyl-D-myo-inositol <=> 1-Phosphatidyl-1D-myo-inositol 3-phosphate. 1-Phosphatidyl-1D-myo-inositol 3-phosphate + H2O <=> 1-Phosphatidyl-D-myo-inositol + Orthophosphate (R03363, EC 3.1.3.64, 3.1.3.67). Catalysed by myotubularin: mtm1 (124387334); phosphatidylinositol-3,4,5-trisphosphate 3-phosphatase and dual-specificity protein phosphatase PTEN: ptenb (124389209), ptena (124389816).
* 1-Phosphatidyl-D-myo-inositol <=> 1-Phosphatidyl-1D-myo-inositol 4-phosphate. 1-Phosphatidyl-1D-myo-inositol 4-phosphate + H2O <=> 1-Phosphatidyl-D-myo-inositol + Orthophosphate (R11680, EC 3.1.3.-). Catalysed by phosphatidylinositol 4-phosphatase: sacm1la (124382118), sacm1lb (124403798); phosphatidylinositol 4-phosphatase: inpp5f (124397870).
* 1-Phosphatidyl-1D-myo-inositol 4-phosphate <=> 1-Phosphatidyl-D-myo-inositol 4,5-bisphosphate. 1-Phosphatidyl-D-myo-inositol 4,5-bisphosphate + H2O <=> 1-Phosphatidyl-1D-myo-inositol 4-phosphate + Orthophosphate (R04404, EC 3.1.3.36). Catalysed by inositol polyphosphate 5-phosphatase INPP5B/F: inpp5b (124384455), ocrl (124385910); inositol polyphosphate 5-phosphatase INPP5E: inpp5e (124380684); synaptojanin: synj1 (124393229).
* 1-Phosphatidyl-1D-myo-inositol 4-phosphate <=> 1-Phosphatidyl-1D-myo-inositol 3,4-bisphosphate. ATP + 1-Phosphatidyl-1D-myo-inositol 4-phosphate <=> ADP + 1-Phosphatidyl-1D-myo-inositol 3,4-bisphosphate (R05795, EC 2.7.1.154). Catalysed by phosphatidylinositol-4-phosphate 3-kinase: pik3c2a, pik3c2b.
* 1-Phosphatidyl-1D-myo-inositol 3,4-bisphosphate <=> 1-Phosphatidyl-1D-myo-inositol 3-phosphate. 1-Phosphatidyl-1D-myo-inositol 3,4-bisphosphate + H2O <=> 1-Phosphatidyl-1D-myo-inositol 3-phosphate + Orthophosphate (R07299, EC 3.1.3.66). Catalysed by inositol polyphosphate-4-phosphatase: inpp4b, inpp4aa, inpp4ab.
* (GlcN)1 (Ino(acyl)-P)1 (Man)4 (EtN)1 (P)1 <=> (GlcN)1 (Ino(acyl)-P)1 (Man)4 (EtN)2 (P)2. Phosphatidylethanolamine + G00140 <=> 1,2-Diacyl-sn-glycerol + G00141 (R05923, EC 2.7.-.-). Catalysed by GPI ethanolamine phosphate transferase 2/3 subunit F: pigf; GPI ethanolamine phosphate transferase 3 subunit O: pigo.
* (GlcN)1 (Ino(acyl)-P)1 (Man)4 (EtN)2 (P)2 <=> (GlcN)1 (Ino(acyl)-P)1 (Man)4 (EtN)3 (P)3. Phosphatidylethanolamine + G00141 <=> 1,2-Diacyl-sn-glycerol + G00151 (R05924, EC 2.7.-.-). Catalysed by GPI ethanolamine phosphate transferase 2/3 subunit F: pigf; ethanolamine phosphate transferase 2 subunit G: pigg.
* Menaquinone <=> Menaquinol. Menaquinone + H+ + NADH <=> Menaquinol + NAD+ (R02964, EC 1.6.5.2). Catalysed by NAD(P)H dehydrogenase (quinone): nqo1 (124391003).
* 2-Polyprenyl-6-methoxyphenol <=> 2-Polyprenyl-6-methoxy-1,4-benzoquinone. 2-Polyprenyl-6-methoxyphenol + Oxygen <=> 2-Polyprenyl-6-methoxy-1,4-benzoquinone + H2O (R08773, EC 1.14.13.-). Catalysed by 4-hydroxy-3-polyprenylbenzoate 5-hydroxylase / 2-methoxy-6-polyprenylphenol 4-hydroxylase: coq6.
* 2-Polyprenyl-6-methoxy-1,4-benzoquinone <=> 2-Polyprenyl-3-methyl-6-methoxy-1,4-benzoquinone. 2-Polyprenyl-6-methoxy-1,4-benzoquinone + S-Adenosyl-L-methionine <=> 2-Polyprenyl-3-methyl-6-methoxy-1,4-benzoquinone + S-Adenosyl-L-homocysteine (R08774). Catalysed by 2-methoxy-6-polyprenyl-1,4-benzoquinol methylase: coq5.
* 2-Polyprenyl-3-methyl-6-methoxy-1,4-benzoquinone <=> 2-Polyprenyl-3-methyl-5-hydroxy-6-methoxy-1,4-benzoquinone. 2-Polyprenyl-3-methyl-6-methoxy-1,4-benzoquinone + Reduced acceptor + Oxygen <=> 2-Polyprenyl-3-methyl-5-hydroxy-6-methoxy-1,4-benzoquinone + Acceptor + H2O (R08775, EC 1.14.13.-). Catalysed by 3-demethoxyubiquinol 3-hydroxylase: coq7.
* L-Homocysteine <=> L-Methionine. S-Methyl-L-methionine + L-Homocysteine <=> 2 L-Methionine (R11063, EC 2.1.1.10). Catalysed by homocysteine S-methyltransferase: zgc:172121 (124382658).
